AGORA2 Escherichia coli 75: Bile acid metabolism
Organism: Escherichia coli 75
6 reactions and 2 genes.

1. 7-alpha-hydroxysteroid dehydrogenase
   Cholate + NAD+ <=> 3alpha,12alpha-Dihydroxy-7-oxo-5beta-cholanate + H+ + NADH  (cytosol)

2. 7-alpha hydroxysteroid dehydrogenase, NAD+ dependent, cholate specific, periplasmatic
   Cholate [periplasm] + NAD+ [cytosol] <=> 3alpha,12alpha-Dihydroxy-7-oxo-5beta-cholanate [periplasm] + H+ [cytosol] + NADH [cytosol]

3. 7-alpha hydroxysteroid dehydrogenase, NAD+ dependent, chenodeoxycholate specific, periplasmatic
   chenodeoxycholate [periplasm] + NAD+ [cytosol] <=> 7-Dehydrochenodeoxycholate [periplasm] + H+ [cytosol] + NADH [cytosol]

4. Glycodeoxycholate hydrolysis by bile salt hydrolase (EC 3.5.1.24), periplasmatic
   Glycodeoxycholic Acid + H2O => deoxycholic acid + Glycine + H+  (periplasm)

5. rxn03289
   3alpha,7alpha,12alpha,24-Tetrahydroxy-5beta-cholestanoyl-CoA + NAD+ <=> 3alpha,7alpha,12alpha-trihydroxy-24-oxo-5beta-cholestan-26-oyl-CoA(4-) + H+ + NADH  (cytosol)
   Genes: EC75_RS14925 or EC75_RS16880

6. Taurodeoxycholate hydrolysis by bile salt hydrolase (EC 3.5.1.24), periplasmatic
   H2O + Taurodeoxycholic acid => deoxycholic acid + Taurine  (periplasm)

Genes: EC75_RS14925, EC75_RS16880